One subsystem of SRR9275297.asm1 (Gibbons-Lab/2021_microbiome_course_data), a genome-scale metabolic model of an organism or community that the file does not name: 7 reactions and 6 genes.
The model file names no subsystems; reactions are grouped by the subsystem or pathway that their identifiers have in BiGG, VMH, KEGG or MetaCyc, so a group may be only a fragment of its pathway.

1. Fatty acid  CoA ligase  hexadecanoate, EC 6.2.1.3
   ATP + CoA + Hexadecanoate (n-C16:0) → AMP + Palmitoyl-CoA (n-C16:0CoA) + Diphosphate  (cytosol)
   Genes: k141_14_126 or k141_27_26 or k141_32_11 or k141_60_49 or k141_7_18
   Rhea 30751, 30752; KEGG R01280; MetaNetX MNXR99153

2. Fatty acid  CoA ligase  hexadecenoate
   ATP + CoA + Hexadecenoate (n-C16:1) → AMP + Hexadecenoyl-CoA (n-C16:1CoA) + Diphosphate  (cytosol)
   Genes: k141_14_126 or k141_27_26 or k141_32_11 or k141_60_49 or k141_7_18
   MetaNetX MNXR99156

3. Fatty acid  CoA ligase  octadecanoate, EC 6.2.1.3
   ATP + CoA + Octadecanoate (n-C18:0) → AMP + Diphosphate + Stearoyl-CoA (n-C18:0CoA)  (cytosol)
   Genes: k141_14_126 or k141_27_26 or k141_32_11 or k141_60_49 or k141_7_18
   Rhea 33615, 33616; MetaNetX MNXR99164

4. Fatty acid  CoA ligase  octadecenoate
   ATP + CoA + Octadecenoate (n-C18:1) → AMP + Octadecenoyl-CoA (n-C18:1CoA) + Diphosphate  (cytosol)
   Genes: k141_14_126 or k141_14_59 or k141_27_26 or k141_32_11 or k141_60_49 or k141_7_18
   MetaNetX MNXR99168

5. Fatty-acid--CoA ligase
   ATP + CoA + Vaccenic acid → AMP + Diphosphate + Vaccenyl coenzyme A  (cytosol)
   Genes: k141_14_126 or k141_7_18
   MetaNetX MNXR99170

6. Linoleic acid:CoA ligase (AMP-forming), EC 6.2.1.3
   ATP + CoA + Linoleic acid (all cis C18:2) n-6 → AMP + Linoleic coenzyme A + Diphosphate  (cytosol)
   Genes: k141_14_126 or k141_27_26 or k141_32_11 or k141_60_49 or k141_7_18
   Rhea 33651, 33652; MetaNetX MNXR99175

7. Fatty-acid--CoA ligase (octanoate), EC 6.2.1.3
   ATP + CoA + Octanoate (n-C8:0) → AMP + Octanoyl-CoA (n-C8:0CoA) + Diphosphate  (cytosol)
   Genes: k141_14_126 or k141_27_26 or k141_32_11 or k141_60_49 or k141_7_18
   Rhea 33631, 33632; MetaNetX MNXR99205

Subsystem: Fatty acid activation